One subsystem of AGORA2 Salmonella enterica subsp enterica serovar Enteritidis str 13 1, a genome-scale metabolic model of Salmonella enterica subsp enterica serovar Enteritidis str 13 1, version 2.01: 34 reactions and 40 genes.

- 2 isobutyryl-CoA(4-) + O2 => 2 2-Methylprop-2-enoyl-CoA + 2 Water in the cytosol. acyl-CoA dehydrogenase (Isobutiryl-CoA) (EC 1.3.8.1), encoded by SEE13_RS26310.
- Flavin adenine dinucleotide oxidized + isobutyryl-CoA(4-) <=> 2-Methylprop-2-enoyl-CoA + Flavin adenine dinucleotide reduced in the cytosol. 2-Methylpropanoyl-coa[c]:(acceptor) 2,3-oxidoreductase (EC 1.3.8.1, 1.3.8.7, 1.3.99.12), encoded by SEE13_RS34170.
- L-leucine <=> (3R)-beta-Leucine in the cytosol. (2S)-alpha-Leucine 2,3-aminomutase, encoded by SEE13_RS29685.
- (R)-2,3-Dihydroxy-3-methylbutanoate => 3-methyl-2-oxobutanoate + Water in the cytosol. dihydroxy-acid dehydratase (2,3-dihydroxy-3-methylbutanoate) (EC 4.2.1.9), encoded by 696866.4.1373.peg or 696866.4.1625.peg.
- 3-Carboxy-3-hydroxy-4-methylpentanoate + Coenzyme A + proton <=> 3-methyl-2-oxobutanoate + Acetyl-CoA + Water in the cytosol. 3-methyl-2-oxobutanoate synthase (EC 2.3.3.13, 4.1.3.12), encoded by 696866.4.4278.peg.
- 2-Oxoglutarate + L-valine <=> 3-methyl-2-oxobutanoate + L-glutamate in the cytosol. Valine Transaminase (EC 2.6.1.42, 2.6.1.6), encoded by 696866.4.1374_18.peg.
- Pyruvate + L-valine <=> 3-methyl-2-oxobutanoate + L-alanine in the cytosol. Valine-pyruvate aminotransferase, reversible (EC 2.6.1.66), encoded by 696866.4.1773.peg.
- 2-Oxoglutarate + L-isoleucine <=> 3-methyl-2-oxopentanoate + L-glutamate in the cytosol. Isoleucine Transaminase (EC 2.6.1.42), encoded by 696866.4.1374_18.peg.
- 3-methyl-2-oxopentanoate + Coenzyme A + Nicotinamide adenine dinucleotide => 2-methylbutanoyl-CoA(4-) + Carbon dioxide + Nicotinamide adenine dinucleotide - reduced in the cytosol. 2-oxoisovalerate dehydrogenase (acylating; 3-methyl-2-oxopentanoate) (EC 1.2.1.25), no gene assigned.
- 2-methylbutanoyl-CoA(4-) + Flavin adenine dinucleotide oxidized <=> 2-methylcrotonoyl-CoA(4-) + Flavin adenine dinucleotide reduced in the cytosol. (S)-2-methylbutanoyl-coa[c]:acceptor 2,3-oxidoreductase (EC 1.3.8.1, 1.3.8.7, 1.3.99.12), encoded by SEE13_RS34170.
- 2 2-methylbutanoyl-CoA(4-) + O2 => 2 2-methylcrotonoyl-CoA(4-) + 2 Water in the cytosol. (S)-2-methylbutanoyl-CoA:oxygen 2,3-oxidoreductase (EC 1.3.8.1), encoded by SEE13_RS26310.
- 2-Oxoglutarate + L-leucine <=> 4-methyl-2-oxopentanoate + L-glutamate in the cytosol. Leucine Transaminase (EC 2.6.1.42, 2.6.1.6, 2.6.1.67), encoded by 696866.4.1374_18.peg.
- 4-methyl-2-oxopentanoate + Coenzyme A + Nicotinamide adenine dinucleotide <=> Carbon dioxide + Isovaleryl-CoA + Nicotinamide adenine dinucleotide - reduced in the cytosol. 2-oxoisovalerate dehydrogenase (acylating; 4-methyl-2-oxopentaoate) (EC 1.2.1.25), no gene assigned.
- 3-hydroxy-2-methylpropanoate + Nicotinamide adenine dinucleotide => 2-methyl-3-oxopropanoate + proton + Nicotinamide adenine dinucleotide - reduced in the cytosol. 3 hydroxyisobutyrate dehydrogenase (EC 1.1.1.31), encoded by SEE13_RS30465 or SEE13_RS37665.
- D-erythro-3-Methylmalate + Nicotinamide adenine dinucleotide => 2-Oxobutanoate + Carbon dioxide + Nicotinamide adenine dinucleotide - reduced in the cytosol. (2R,3S)-3-methylmalate:NAD+ oxidoreductase, encoded by 696866.4.4279.peg.
- 2-Oxobutanoate + Hydroxy ethyl Thiamin diphosphate <=> (S)-2-Aceto-2-hydroxybutanoate + Thiamine diphosphate in the cytosol. (S)-2-Aceto-2-hydroxybutanoate pyruvate-lyase (carboxylating) (EC 2.2.1.6), encoded by 696866.4.1375_7.peg or 696866.4.1376_6.peg or 696866.4.1902_7.peg or 696866.4.1903_6.peg or 696866.4.4275_7.peg or 696866.4.4276_6.peg.
- (S)-2-Aceto-2-hydroxybutanoate <=> (R)-3-Hydroxy-3-methyl-2-oxopentanoate in the cytosol. (S)-2-Aceto-2-hydroxybutanoate isomerase (EC 1.1.1.86, 5.4.99.3), encoded by (WP_000024943.1 or SEE13_RS30810) or (SEE13_RS30810 or WP_000024943.1).
- (R)-2,3-Dihydroxy-3-methylpentanoate + Nicotinamide adenine dinucleotide phosphate <=> (R)-3-Hydroxy-3-methyl-2-oxopentanoate + proton + Nicotinamide adenine dinucleotide phosphate - reduced in the cytosol. (R)-2,3-Dihydroxy-3-methylpentanoate:NADP+ oxidoreductase (EC 1.1.1.86), encoded by (WP_000024943.1 or SEE13_RS30810) or (SEE13_RS30810 or WP_000024943.1).
- (S)-2-Aceto-2-hydroxybutanoate + proton + Nicotinamide adenine dinucleotide phosphate - reduced <=> (R)-2,3-Dihydroxy-3-methylpentanoate + Nicotinamide adenine dinucleotide phosphate in the cytosol. ketol-acid reductoisomerase (2-Acetolactate) (EC 1.1.1.86), encoded by 696866.4.1368.peg.
- (R)-2,3-Dihydroxy-3-methylpentanoate => 3-methyl-2-oxopentanoate + Water in the cytosol. Dihydroxy-acid dehydratase (2,3-dihydroxy-3-methylpentanoate) (EC 4.2.1.9), encoded by 696866.4.1373.peg or 696866.4.1625.peg.
- proton + Pyruvate + Thiamine diphosphate => Carbon dioxide + Hydroxy ethyl Thiamin diphosphate in the cytosol. pyruvatethiamin diphosphate acetaldehydetransferase (EC 2.2.1.6), encoded by SEE13_RS37775 or ((SEE13_RS44315 or SEE13_RS30850 or SEE13_RS33315) and (SEE13_RS44310 or SEE13_RS33310 or WP_001563086.1 or SEE13_RS30845)) or (SEE13_RS44125 or WP_000003851.1) or WP_000168439.1 or SEE13_RS37775.
- (S)-2-Acetolactate + Thiamine diphosphate <=> Hydroxy ethyl Thiamin diphosphate + Pyruvate in the cytosol. 2-Acetolactate pyruvate-lyase (carboxylating) (EC 2.2.1.6), encoded by 696866.4.1375_7.peg or 696866.4.1376_6.peg or 696866.4.1902_7.peg or 696866.4.1903_6.peg or 696866.4.4275_7.peg or 696866.4.4276_6.peg.
- proton + 2 Pyruvate => (S)-2-Acetolactate + Carbon dioxide in the cytosol. acetolactate synthase (EC 2.2.1.6), encoded by WP_000168439.1.
- (S)-2-Acetolactate <=> 2-Oxo-3-hydroxyisovalerate in the cytosol. (S)-2-Acetolactate isomerase (EC 5.4.99.3, 1.1.1.86), encoded by 696866.4.1368.peg.
- (R)-2,3-Dihydroxy-3-methylbutanoate + Nicotinamide adenine dinucleotide phosphate <=> 2-Oxo-3-hydroxyisovalerate + proton + Nicotinamide adenine dinucleotide phosphate - reduced in the cytosol. ketol-acid reductoisomerase (2,3-dihydroxy-3-methylbutanoate) (EC 1.1.1.86), encoded by 696866.4.1368.peg.
- (R)-2,3-Dihydroxy-3-methylbutanoate + Nicotinamide adenine dinucleotide phosphate <=> (S)-2-Acetolactate + proton + Nicotinamide adenine dinucleotide phosphate - reduced in the cytosol. ketol-acid reductoisomerase (2,3-dihydroxy-3-methylbutanoate) (EC 1.1.1.86), encoded by 696866.4.1368.peg.
- S-Acetyldihydrolipoamide + Thiamine diphosphate => Hydroxy ethyl Thiamin diphosphate + lipoamide in the cytosol. Lipoamide synthase (EC 1.2.4.1), encoded by SEE13_RS44125 or WP_000003851.1.
- 3-Carboxy-2-hydroxy-4-methylpentanoate + Nicotinamide adenine dinucleotide <=> 3-Carboxy-4-methyl-2-oxopentanoate + proton + Nicotinamide adenine dinucleotide - reduced in the cytosol. 3-isopropylmalate dehydrogenase (EC 1.1.1.85), encoded by 696866.4.4279.peg.
- 3-Carboxy-4-methyl-2-oxopentanoate + proton => 4-methyl-2-oxopentanoate + Carbon dioxide in the cytosol. 2-Oxo-4-methyl-3-carboxypentanoate decarboxylation (EC 1.1.1.85), no gene assigned.
- 3-Carboxy-2-hydroxy-4-methylpentanoate <=> 2-Isopropylmaleate + Water in the cytosol. 3-isopropylmalate dehydratase (EC 4.2.1.33), encoded by 696866.4.383_16.peg or 696866.4.384_15.peg or 696866.4.4280_15.peg or 696866.4.4281_16.peg.
- 2-Isopropylmaleate + Water <=> 3-Carboxy-3-hydroxy-4-methylpentanoate in the cytosol. 2-isopropylmalate hydratase (EC 4.2.1.33), encoded by 696866.4.383_16.peg or 696866.4.384_15.peg or 696866.4.4280_15.peg or 696866.4.4281_16.peg.
- 2-methylacetoacetyl-CoA(4-) + Coenzyme A => Acetyl-CoA + Propanoyl-CoA in the cytosol. 2-Methylacetyl-CoA thiolase (EC 2.3.1.16), encoded by SEE13_RS30470 or WP_001248128.1 or WP_000438783.1 or SEE13_RS37670.
- L-erythro-3-Methylmalyl-CoA <=> Water + proton + Mesaconyl-CoA in the cytosol. (2R,3S)-2-methylmalyl-CoA hydro-lyase (2-methylfumaryl-CoA-forming), encoded by SEE13_RS30465 or SEE13_RS37665.
- Coenzyme A + Nicotinamide adenine dinucleotide + Propanal => proton + Nicotinamide adenine dinucleotide - reduced + Propanoyl-CoA in the cytosol. methylmalonate-semialdehyde dehydrogenase (propanol) (EC 1.2.1.27), encoded by SEE13_RS46575.

Subsystem: Valine, leucine, and isoleucine metabolism